Biosynthesis of vancomycin group antibiotics in Enterobacter aerogenes (strain ATCC 13048 / DSM 30053 / JCM 1235 / KCTC 2190 / NBRC 13534 / NCIMB 10102 / NCTC 10006)
Subsystem of Path2Models BMID000000141327, a genome-scale metabolic model of Enterobacter aerogenes (strain ATCC 13048 / DSM 30053 / JCM 1235 / KCTC 2190 / NBRC 13534 / NCIMB 10102 / NCTC 10006). It holds 1 reaction and 3 genes.
The model assigns no subsystems; reactions are grouped by the KEGG pathway of their KEGG reaction, so a group may be only a fragment of its pathway. Arrows are two-way because the pipeline did not curate directions.

1. dTDPglucose 4,6-hydro-lyase, EC 4.2.1.46
   H2O + dTDP-4-dehydro-6-deoxy-alpha-D-glucose <=> dTDP-alpha-D-glucose  (intracellular)
   Genes: EAE_23425 or MetaCyc_GHNA_4751_MONOMER or MetaCyc_GHNA_4758_MONOMER
   KEGG R06513